# Cardiolipin Biosynthesis CL(8:0/11:0/11:0/i-16:0) (SMP0226610)

Organism: Homo sapiens
Category: Metabolite Pathway / Metabolic

## Description
Cardiolipin (CL) is an important component of the inner mitochondrial membrane where it constitutes about 20% of the total lipid composition. It is essential for the optimal function of numerous enzymes that are involved in mitochondrial energy metabolism (Wikipedia). Cardiolipin biosynthesis occurs mainly in the mitochondria, but there also exists an alternative synthesis route for CDP-diacylglycerol that takes place in the endoplasmic reticulum. This second route may supplement this pathway. All membrane-localized enzymes are coloured dark green in the image. First, dihydroxyacetone phosphate (or glycerone phosphate) from glycolysis is used by the cytosolic enzyme glycerol-3-phosphate dehydrogenase [NAD(+)] to synthesize sn-glycerol 3-phosphate. Second, the mitochondrial outer membrane enzyme glycerol-3-phosphate acyltransferase esterifies an acyl-group to the sn-1 position of sn-glycerol 3-phosphate to form 1-acyl-sn-glycerol 3-phosphate (lysophosphatidic acid or LPA). Third, the enzyme 1-acyl-sn-glycerol-3-phosphate acyltransferase converts LPA into phosphatidic acid (PA or 1,2-diacyl-sn-glycerol 3-phosphate) by esterifying an acyl-group to the sn-2 position of the glycerol backbone. PA is then transferred to the inner mitochondrial membrane to continue cardiolipin synthesis. Fourth, magnesium-dependent phosphatidate cytidylyltransferase catalyzes the conversion of PA into CDP-diacylglycerol. Fifth, CDP-diacylglycerol--glycerol-3-phosphate 3-phosphatidyltransferase synthesizes phosphatidylglycerophosphate (PGP). Sixth, phosphatidylglycerophosphatase and protein-tyrosine phosphatase dephosphorylates PGP to form phosphatidylglycerol (PG). Last, cardiolipin synthase catalyzes the synthesis of cardiolipin by transferring a phosphatidyl group from a second CDP-diacylglycerol to PG. It requires a divalent metal cation cofactor.

## Reactions among these elements
1. Dihydroxyacetone phosphate + NADH => Glycerol 3-phosphate + NAD; catalysed by Glycerol-3-phosphate dehydrogenase [NAD(+)], cytoplasmic (GPD1)
2. Octanoyl-CoA + Glycerol 3-phosphate => Coenzyme A + LysoPA(8:0/0:0); catalysed by Glycerol-3-phosphate acyltransferase (GPAM)

## Proteins
Glycerol-3-phosphate dehydrogenase [NAD(+)], cytoplasmic (GPD1, P21695); 1-Acyl-sn-glycerol-3-phosphate acyltransferase epsilon (AGPAT5, Q9NUQ2); Phosphatidate cytidylyltransferase 2 (CDS2, O95674); CDP-diacylglycerol--glycerol-3-phosphate 3-phosphatidyltransferase, mitochondrial (PGS1, Q32NB8); Phosphatidylglycerophosphatase and protein-tyrosine phosphatase 1 (PTPMT1, Q8WUK0); Cardiolipin synthase (CRLS1, Q9UJA2); Glycerol-3-phosphate acyltransferase

## Genes in the diagram
GPAM

## Metabolites
Coenzyme A; Cytidine monophosphate; Cytidine triphosphate; Dihydroxyacetone phosphate; Glycerol 3-phosphate; Hydrogen Ion; LysoPA(8:0/0:0); NAD; NADH; Octanoyl-CoA; PG(16:0/16:0); Phosphate; Pyrophosphate; Undecanoyl-CoA; Water

## References
PMID 16678169, PMID 21173190, PMID 22409430, PMID 16460752, PMID 24549054, PMID 7772607, PMID 14702039, PMID 17974005